streptorubin B biosynthesis in an organism or community that the file does not name
Subsystem of B_wexlerae (DriesClose/Validation-PaRMMoSaHN), a genome-scale metabolic model of an organism or community that the file does not name. It holds 59 reactions and 8 genes.

1. Dodecanoyl-[acyl-carrier protein]:malonyl-CoA C-acyltransferase(decarboxylating, oxoacyl- and enoyl-reducing), EC 1.3.1.9
   H+ + NADH + (2E)-Dodecenoyl-[acp] => NAD + Dodecanoyl-ACP  (cytosol)
   Genes: KMAKEL_01520 or KMAKEL_20850
   KEGG R04724; MetaNetX MNXR109080

2. dodecanoyl-[acyl-carrier-protein]:malonyl-[acyl-carrier-protein] C-acyltransferase (decarboxylating), EC 2.3.1.179, 2.3.1.41
   H+ + Dodecanoyl-ACP + Malonyl-acyl-carrierprotein- => CO2 + 3-oxotetradecanoyl-acp + ACP  (cytosol)
   Genes: KMAKEL_15480 or KMAKEL_19550 or KMAKEL_19555 or KMAKEL_20850
   KEGG R04726; MetaNetX MNXR109082

3. (3R)-3-Hydroxytetradecanoyl-[acyl-carrier-protein]:NADP+ oxidoreductase, EC 1.1.1.100
   NADP + HMA <=> H+ + NADPH + 3-oxotetradecanoyl-acp  (cytosol)
   Genes: KMAKEL_15475 or KMAKEL_20850 or KMAKEL_20910
   KEGG R04566; MetaNetX MNXR94944

4. acetyl-CoA:[acyl-carrier-protein] S-acetyltransferase, EC 2.3.1.38
   Acetyl-CoA + ACP <=> CoA + Acetyl-ACP  (cytosol)
   Genes: KMAKEL_20850
   KEGG R01624; MetaNetX MNXR95376

5. Acyl-[acyl-carrier-protein]:malonyl-[acyl-carrier-protein] C-acyltransferase (decarboxylating), EC 2.3.1.179, 2.3.1.41
   H+ + Malonyl-acyl-carrierprotein- + Acetyl-ACP => CO2 + Acetoacetyl-ACP + ACP  (cytosol)
   Genes: KMAKEL_15480 or KMAKEL_19550 or KMAKEL_19555 or KMAKEL_20850
   KEGG R04355; MetaNetX MNXR100912

6. (3R)-3-Hydroxybutanoyl-[acyl-carrier protein]:NADP+ oxidoreductase, EC 1.1.1.100
   NADP + (R)-3-Hydroxybutanoyl-[acyl-carrier protein] <=> H+ + NADPH + Acetoacetyl-ACP  (cytosol)
   Genes: KMAKEL_15475 or KMAKEL_20850 or KMAKEL_20910
   KEGG R04533; MetaNetX MNXR94951

7. (3R)-3-Hydroxybutanoyl-[acyl-carrier-protein] hydro-lyase, EC 4.2.1.59, 4.2.1.58, 4.2.1.60, 4.2.1.61
   (R)-3-Hydroxybutanoyl-[acyl-carrier protein] => H2O + But-2-enoyl-[acyl-carrier protein]  (cytosol)
   Genes: KMAKEL_15490
   KEGG R04428; MetaNetX MNXR94886

8. Butyryl-[acyl-carrier protein]:malonyl-CoA C-acyltransferase(decarboxylating, oxoacyl- and enoyl-reducing), EC 1.3.1.9
   H+ + NADH + But-2-enoyl-[acyl-carrier protein] => NAD + Butyryl-ACP  (cytosol)
   Genes: KMAKEL_01520 or KMAKEL_20850
   KEGG R04429; MetaNetX MNXR108883

9. butyryl-[acyl-carrier protein]:malonyl-[acyl-carrier-protein] C-acyltransferase (decarboxylating), EC 2.3.1.179, 2.3.1.41
   H+ + Butyryl-ACP + Malonyl-acyl-carrierprotein- => CO2 + 3-Oxohexanoyl-[acp] + ACP  (cytosol)
   Genes: KMAKEL_15480 or KMAKEL_19550 or KMAKEL_19555 or KMAKEL_20850
   KEGG R04952; MetaNetX MNXR109245

10. (3R)-3-Hydroxyhexanoyl-[acyl-carrier-protein]:NADP+ oxidoreductase, EC 1.1.1.100
   NADP + D-3-Hydroxyhexanoyl-[acp] <=> H+ + NADPH + 3-Oxohexanoyl-[acp]  (cytosol)
   Genes: KMAKEL_15475 or KMAKEL_20850 or KMAKEL_20910
   KEGG R04953; MetaNetX MNXR94952

11. 3-hydroxyacyl-[acyl-carrier-protein] dehydratase (n-C4:0), EC 4.2.1.59, 4.2.1.58, 4.2.1.60, 4.2.1.61
   (R)-3-Hydroxyacyl-[acyl-carrier protein] <=> H2O + But-2-enoyl-[acyl-carrier protein]  (cytosol)
   Genes: KMAKEL_15490

12. (3R)-3-Hydroxybutanoyl-[acyl-carrier-protein] hydro-lyase, EC 2.3.1.86
   D-3-Hydroxyhexanoyl-[acp] <=> H2O + (2E)-Hexenoyl-[acp]  (cytosol)
   Genes: KMAKEL_15490 or KMAKEL_20850
   KEGG R04954; MetaNetX MNXR94887

13. Hexanoyl-[acyl-carrier protein]:malonyl-CoA C-acyltransferase(decarboxylating, oxoacyl- and enoyl-reducing), EC 1.3.1.9
   H+ + NADH + (2E)-Hexenoyl-[acp] => NAD + Hexanoyl-ACP  (cytosol)
   Genes: KMAKEL_01520 or KMAKEL_20850
   KEGG R04955; MetaNetX MNXR109246

14. hexanoyl-[acyl-carrier protein]:malonyl-[acyl-carrier-protein] C-acyltransferase (decarboxylating), EC 2.3.1.179, 2.3.1.41
   H+ + Hexanoyl-ACP + Malonyl-acyl-carrierprotein- => CO2 + 3-oxooctanoyl-acp + ACP  (cytosol)
   Genes: KMAKEL_15480 or KMAKEL_19550 or KMAKEL_19555 or KMAKEL_20850
   KEGG R04957; MetaNetX MNXR109248

15. (3R)-3-Hydroxyoctanoyl-[acyl-carrier-protein]:NADP+ oxidoreductase, EC 1.1.1.100
   NADP + (R)-3-Hydroxyoctanoyl-[acyl-carrier protein] <=> H+ + NADPH + 3-oxooctanoyl-acp  (cytosol)
   Genes: KMAKEL_15475 or KMAKEL_20850 or KMAKEL_20910
   KEGG R04536; MetaNetX MNXR94953

16. (3R)-3-Hydroxypalmitoyl-[acyl-carrier-protein] hydro-lyase, EC 2.3.1.86
   R-3-hydroxypalmitoyl-acyl-carrierprotein- <=> H2O + (2E)-Hexadecenoyl-[acp]  (cytosol)
   Genes: KMAKEL_15490 or KMAKEL_20850
   KEGG R04544; MetaNetX MNXR94881

17. Hexadecanoyl-[acyl-carrier protein]:malonyl-CoA C-acyltransferase(decarboxylating, oxoacyl- and enoyl-reducing), EC 1.3.1.9
   H+ + NADH + (2E)-Hexadecenoyl-[acp] => NAD + hexadecanoyl-acp  (cytosol)
   Genes: KMAKEL_01520 or KMAKEL_20850
   KEGG R04969; MetaNetX MNXR109258

18. trans hexadecenoyl-[acp] reductase, EC 1.3.1.9
   H+ + NADH + (2E)-Hexadecenoyl-[acp] => NAD + Palmitoyl-ACP  (cytosol)
   Genes: KMAKEL_01520

19. 3-oxoacyl-[acyl-carrier-protein] synthase (n-C18:0), EC 2.3.1.179, 2.3.1.41
   H+ + Malonyl-acyl-carrierprotein- + Palmitoyl-ACP => CO2 + ACP + 3-Oxooctadecanoyl-[acyl-carrier protein]  (cytosol)
   Genes: KMAKEL_15480 or KMAKEL_19550 or KMAKEL_19555

20. 3-oxoacyl-[acyl-carrier-protein] reductase (n-C18:0), EC 1.1.1.100
   H+ + NADPH + 3-Oxooctadecanoyl-[acyl-carrier protein] <=> NADP + R-3-Hydroxyoctadecanoyl-acyl-carrierprotein-  (cytosol)
   Genes: KMAKEL_15475 or KMAKEL_20910

21. 3-hydroxyacyl-[acyl-carrier-protein] dehydratase (n-C18:0), EC 4.2.1.59, 4.2.1.58, 4.2.1.60, 4.2.1.61
   R-3-Hydroxyoctadecanoyl-acyl-carrierprotein- => H2O + trans-octadec-2-enoyl-[acyl-carrier protein]  (cytosol)
   Genes: KMAKEL_15490
   KEGG R07764; MetaNetX MNXR94883

22. (3R)-3-Hydroxybutanoyl-[acyl-carrier-protein] hydro-lyase, EC 2.3.1.86
   (R)-3-Hydroxyoctanoyl-[acyl-carrier protein] => H2O + (2E)-Octenoyl-[acp]  (cytosol)
   Genes: KMAKEL_15490 or KMAKEL_20850
   KEGG R04537; MetaNetX MNXR94888

23. Octanoyl-[acyl-carrier protein]:malonyl-CoA C-acyltransferase(decarboxylating, oxoacyl- and enoyl-reducing), EC 1.3.1.9
   H+ + NADH + (2E)-Octenoyl-[acp] => NAD + Octanoyl-ACP  (cytosol)
   Genes: KMAKEL_01520 or KMAKEL_20850
   KEGG R04958; MetaNetX MNXR109249

24. Octanoyl-[acyl-carrier protein]:malonyl-[acyl-carrier-protein] C-acyltransferase (decarboxylating), EC 2.3.1.179, 2.3.1.41
   H+ + Octanoyl-ACP + Malonyl-acyl-carrierprotein- => CO2 + 3-oxodecanoyl-acp + ACP  (cytosol)
   Genes: KMAKEL_15480 or KMAKEL_19550 or KMAKEL_19555 or KMAKEL_20850
   KEGG R04960; MetaNetX MNXR109251

25. (3R)-3-Hydroxydecanoyl-[acyl-carrier-protein]:NADP+ oxidoreductase, EC 1.1.1.100
   H+ + NADPH + 3-oxodecanoyl-acp => NADP + (R)-3-Hydroxydecanoyl-[acyl-carrier protein]  (cytosol)
   Genes: KMAKEL_15475 or KMAKEL_20850 or KMAKEL_20910
   KEGG R04534; MetaNetX MNXR94941

26. (3R)-3-Hydroxybutanoyl-[acyl-carrier-protein] hydro-lyase, EC 2.3.1.86
   (R)-3-Hydroxydecanoyl-[acyl-carrier protein] <=> H2O + (2E)-Decenoyl-[acp]  (cytosol)
   Genes: KMAKEL_15490 or KMAKEL_20850
   KEGG R04535; MetaNetX MNXR94876

27. Decanoyl-[acyl-carrier protein]:malonyl-CoA C-acyltransferase(decarboxylating, oxoacyl- and enoyl-reducing), EC 1.3.1.9
   H+ + NADH + (2E)-Decenoyl-[acp] => NAD + Decanoyl-ACP  (cytosol)
   Genes: KMAKEL_01520 or KMAKEL_20850
   KEGG R04961; MetaNetX MNXR109252

28. Decanoyl-[acyl-carrier protein]:malonyl-[acyl-carrier-protein] C-acyltransferase (decarboxylating), EC 2.3.1.179, 2.3.1.41
   H+ + Decanoyl-ACP + Malonyl-acyl-carrierprotein- => CO2 + 3-oxododecanoyl-acp + ACP  (cytosol)
   Genes: KMAKEL_15480 or KMAKEL_19550 or KMAKEL_19555 or KMAKEL_20850
   KEGG R04963; MetaNetX MNXR109254

29. (3R)-3-Hydroxydodecanoyl-[acyl-carrier-protein]:NADP+ oxidoreductase, EC 1.1.1.100
   NADP + D-3-Hydroxydodecanoyl-[acp] <=> H+ + NADPH + 3-oxododecanoyl-acp  (cytosol)
   Genes: KMAKEL_15475 or KMAKEL_20850 or KMAKEL_20910
   KEGG R04964; MetaNetX MNXR94942

30. (3R)-3-Hydroxypalmitoyl-[acyl-carrier-protein] hydro-lyase, EC 2.3.1.86
   HMA <=> H2O + (2E)-Tetradecenoyl-[acp]  (cytosol)
   Genes: KMAKEL_15490 or KMAKEL_20850
   KEGG R04568; MetaNetX MNXR94879

31. Tetradecanoyl-[acyl-carrier protein]:malonyl-CoA C-acyltransferase(decarboxylating, oxoacyl- and enoyl-reducing), EC 1.3.1.9
   H+ + NADH + (2E)-Tetradecenoyl-[acp] => NAD + Myristoyl-ACP  (cytosol)
   Genes: KMAKEL_01520 or KMAKEL_20850
   KEGG R04966; MetaNetX MNXR109255

32. Tetradecanoyl-[acyl-carrier protein]:malonyl-[acyl-carrier-protein] C-acyltransferase (decarboxylating), EC 2.3.1.179, 2.3.1.41
   H+ + Myristoyl-ACP + Malonyl-acyl-carrierprotein- => CO2 + 3-oxohexadecanoyl-acp + ACP  (cytosol)
   Genes: KMAKEL_15480 or KMAKEL_19550 or KMAKEL_19555 or KMAKEL_20850
   KEGG R04968; MetaNetX MNXR109257

33. (3R)-3-Hydroxypalmitoyl-[acyl-carrier-protein]:NADP+ oxidoreductase, EC 1.1.1.100
   NADP + R-3-hydroxypalmitoyl-acyl-carrierprotein- <=> H+ + NADPH + 3-oxohexadecanoyl-acp  (cytosol)
   Genes: KMAKEL_15475 or KMAKEL_20850 or KMAKEL_20910
   KEGG R04543; MetaNetX MNXR94946

34. acyl-[acyl-carrier-protein]:NAD+ oxidoreductase, EC 1.3.1.9
   H+ + NADH + trans-2,3-Dehydroacyl-[acyl-carrier protein] => NAD + Acyl-[acyl-carrier protein]  (cytosol)
   Genes: KMAKEL_01520
   KEGG R01403; MetaNetX MNXR106970

35. (3R)-3-Hydroxypalmitoyl-[acyl-carrier protein] hydro-lyase, EC 4.2.1.59, 4.2.1.58, 4.2.1.60, 4.2.1.61
   R-3-hydroxypalmitoyl-acyl-carrierprotein- <=> H2O + 2-Hexadecenoyl-[acyl-carrier protein]  (cytosol)
   Genes: KMAKEL_15490

36. rxn07579, EC 1.3.1.9
   H+ + NADH + (2E)-Octadecenoyl-[acp] => NAD + Stearoyl-[acyl-carrier protein]  (cytosol)
   Genes: KMAKEL_01520
   KEGG R07765; MetaNetX MNXR111353

37. 3-oxoacyl-[acyl-carrier-protein] synthase (n-C12:1), EC 2.3.1.179, 2.3.1.41
   H+ + Malonyl-acyl-carrierprotein- + cis-dec-3-enoyl-[acyl-carrier protein] => CO2 + ACP + 3-oxo-cis-dodec-5-enoyl-[acyl-carrier protein]  (cytosol)
   Genes: KMAKEL_15480 or KMAKEL_19550 or KMAKEL_19555

38. 3-oxoacyl-[acyl-carrier-protein] reductase (n-C12:1), EC 1.1.1.100
   H+ + NADPH + 3-oxo-cis-dodec-5-enoyl-[acyl-carrier protein] <=> NADP + (R)-3-hydroxy-cis-dodec-5-enoyl-[acyl-carrier protein]  (cytosol)
   Genes: KMAKEL_15475 or KMAKEL_20910

39. 3-hydroxyacyl-[acyl-carrier-protein] dehydratase (n-C12:1), EC 4.2.1.59, 4.2.1.58, 4.2.1.60, 4.2.1.61
   (R)-3-hydroxy-cis-dodec-5-enoyl-[acyl-carrier protein] => H2O + trans-3-cis-5-dodecenoyl-[acyl-carrier protein]  (cytosol)
   Genes: KMAKEL_15490

40. enoyl-[acyl-carrier-protein] reductase (NADH) (n-C12:1), EC 1.3.1.9
   H+ + NADH + trans-3-cis-5-dodecenoyl-[acyl-carrier protein] <=> NAD + cis-dodec-5-enoyl-[acyl-carrier protein]  (cytosol)
   Genes: KMAKEL_01520

41. 3-oxoacyl-[acyl-carrier-protein] synthase (n-C14:1), EC 2.3.1.179, 2.3.1.41
   H+ + Malonyl-acyl-carrierprotein- + cis-dodec-5-enoyl-[acyl-carrier protein] => CO2 + ACP + 3-oxo-cis-myristol-7-eoyl-[acyl-carrier protein]  (cytosol)
   Genes: KMAKEL_15480 or KMAKEL_19550 or KMAKEL_19555

42. 3-oxoacyl-[acyl-carrier-protein] reductase (n-C14:1), EC 1.1.1.100
   H+ + NADPH + 3-oxo-cis-myristol-7-eoyl-[acyl-carrier protein] <=> NADP + (R)-3-hydroxy-cis-myristol-7-eoyl-[acyl-carrier protein]  (cytosol)
   Genes: KMAKEL_15475 or KMAKEL_20910

43. 3-hydroxyacyl-[acyl-carrier-protein] dehydratase (n-C14:1), EC 4.2.1.59, 4.2.1.58, 4.2.1.60, 4.2.1.61
   (R)-3-hydroxy-cis-myristol-7-eoyl-[acyl-carrier protein] => H2O + trans-3-cis-7-myristoleoyl-[acyl-carrier protein]  (cytosol)
   Genes: KMAKEL_15490

44. enoyl-[acyl-carrier-protein] reductase (NADH) (n-C14:1), EC 1.3.1.9
   H+ + NADH + trans-3-cis-7-myristoleoyl-[acyl-carrier protein] <=> NAD + Tetradecenoyl-ACP  (cytosol)
   Genes: KMAKEL_01520

45. 3-oxoacyl-[acyl-carrier-protein] synthase (n-C16:1), EC 2.3.1.179, 2.3.1.41
   H+ + Malonyl-acyl-carrierprotein- + Tetradecenoyl-ACP => CO2 + ACP + 3-oxo-cis-palm-9-eoyl-[acyl-carrier protein]  (cytosol)
   Genes: KMAKEL_15480 or KMAKEL_19550 or KMAKEL_19555

46. 3-oxoacyl-[acyl-carrier-protein] reductase (n-C16:1), EC 1.1.1.100
   H+ + NADPH + 3-oxo-cis-palm-9-eoyl-[acyl-carrier protein] <=> NADP + (R)-3-hydroxy-cis-palm-9-eoyl-[acyl-carrier protein]  (cytosol)
   Genes: KMAKEL_15475 or KMAKEL_20910

47. 3-hydroxyacyl-[acyl-carrier-protein] dehydratase (n-C16:1), EC 4.2.1.59, 4.2.1.58, 4.2.1.60, 4.2.1.61
   (R)-3-hydroxy-cis-palm-9-eoyl-[acyl-carrier protein] => H2O + trans-3-cis-9-palmitoleoyl-[acyl-carrier protein]  (cytosol)
   Genes: KMAKEL_15490

48. enoyl-[acyl-carrier-protein] reductase (NADH) (n-C16:1), EC 1.3.1.9
   H+ + NADH + trans-3-cis-9-palmitoleoyl-[acyl-carrier protein] <=> NAD + Hexadecenoyl-ACP  (cytosol)
   Genes: KMAKEL_01520

49. 3-oxoacyl-[acyl-carrier-protein] synthase (n-C18:1), EC 2.3.1.179, 2.3.1.41
   H+ + Malonyl-acyl-carrierprotein- + Hexadecenoyl-ACP => CO2 + ACP + 3-oxo-cis-vacc-11-enoyl-[acyl-carrier protein]  (cytosol)
   Genes: KMAKEL_15480 or KMAKEL_19550 or KMAKEL_19555

50. 3-oxoacyl-[acyl-carrier-protein] reductase (n-C18:1), EC 1.1.1.100
   H+ + NADPH + 3-oxo-cis-vacc-11-enoyl-[acyl-carrier protein] <=> NADP + (R)-3-hydroxy-cis-vacc-11-enoyl-[acyl-carrier protein]  (cytosol)
   Genes: KMAKEL_15475 or KMAKEL_20910

51. 3-hydroxyacyl-[acyl-carrier-protein] dehydratase (n-C18:1), EC 4.2.1.59, 4.2.1.58, 4.2.1.60, 4.2.1.61
   (R)-3-hydroxy-cis-vacc-11-enoyl-[acyl-carrier protein] => H2O + trans-3-cis-11-vacceoyl-[acyl-carrier protein]  (cytosol)
   Genes: KMAKEL_15490

52. enoyl-[acyl-carrier-protein] reductase (NADH) (n-C18:1), EC 1.3.1.9
   H+ + NADH + trans-3-cis-11-vacceoyl-[acyl-carrier protein] <=> NAD + Octadecenoyl-ACP  (cytosol)
   Genes: KMAKEL_01520

53. beta-ketoacyl-ACP synthase (2), EC 2.3.1.180
   H+ + Acetyl-CoA + Malonyl-acyl-carrierprotein- => CO2 + CoA + Acetoacetyl-ACP  (cytosol)
   KEGG R10707; MetaNetX MNXR100913

54. b-ketoacyl synthetase (Iso-C14:0), EC 2.3.1.179, 2.3.1.41
   12 H+ + 8 NADPH + 4 Malonyl-acyl-carrierprotein- + Iso-C6:0 ACP => 4 H2O + 4 CO2 + 8 NADP + 4 ACP + Iso-C14:0 ACP  (cytosol)
   Genes: KMAKEL_15480 or KMAKEL_19550 or KMAKEL_19555

55. b-ketoacyl synthetase (Iso-C15:0), EC 2.3.1.179, 2.3.1.41
   12 H+ + 8 NADPH + 4 Malonyl-acyl-carrierprotein- + Iso-C7:0 ACP => 4 H2O + 4 CO2 + 8 NADP + 4 ACP + iso-C15:0 ACP  (cytosol)
   Genes: KMAKEL_15480 or KMAKEL_19550 or KMAKEL_19555

56. b-ketoacyl synthetase (C15:0), EC 2.3.1.179, 2.3.1.41
   15 H+ + 10 NADPH + 5 Malonyl-acyl-carrierprotein- + Fatty Acid (n-C5:0 ACP) => 5 H2O + 5 CO2 + 10 NADP + 5 ACP + pentadecanoyl-ACP (n-C15:0ACP)  (cytosol)
   Genes: KMAKEL_15480 or KMAKEL_19550 or KMAKEL_19555

57. b-ketoacyl synthetase (Iso-C16:0), EC 2.3.1.179, 2.3.1.41
   15 H+ + 10 NADPH + 5 Malonyl-acyl-carrierprotein- + Iso-C6:0 ACP => 5 H2O + 5 CO2 + 10 NADP + 5 ACP + Iso-C16:0 ACP  (cytosol)
   Genes: KMAKEL_15480 or KMAKEL_19550 or KMAKEL_19555

58. b-ketoacyl synthetase (C17:0), EC 2.3.1.179, 2.3.1.41
   18 H+ + 12 NADPH + 6 Malonyl-acyl-carrierprotein- + Fatty Acid (n-C5:0 ACP) => 6 H2O + 6 CO2 + 12 NADP + 6 ACP + heptadecanoyl-ACP (n-C17:0ACP)  (cytosol)
   Genes: KMAKEL_15480 or KMAKEL_19550 or KMAKEL_19555

59. MALONYL-ACPDECARBOX-RXN, EC 2.3.1.179, 2.3.1.41
   H+ + Malonyl-acyl-carrierprotein- => CO2 + Acetyl-ACP  (cytosol)
   Genes: KMAKEL_15480 or KMAKEL_19550 or KMAKEL_19555